A KEGG organism pathway
Organism: Sphingobium sp. AntQ-1 (Prokaryotes > Bacteria > Alphaproteobacteria > Sphingobium)
Projected from a reference pathway through KEGG orthologs, so not all of it need apply to this organism.
Only part of this genome's gene assignments is listed here.

## Reactions
  Chloranil => Tetrachlorohydroquinone. Tetrachlorohydroquinone + NAD+ <=> Chloranil + NADH + H+ (R11585, EC 1.1.1.404). Catalysed by tetrachlorobenzoquinone reductase: pobB (sphantq_03243).
  2-Chloromaleylacetate => 2-Maleylacetate. 2-Chloromaleylacetate + NADH <=> 2-Maleylacetate + NAD+ + Cl- (R05355, EC 1.3.1.32). Catalysed by maleylacetate reductase: linF (sphantq_04436).
  Benzene-1,2,4-triol => 2-Maleylacetate. Benzene-1,2,4-triol + Oxygen <=> 2-Maleylacetate (R03891, EC 1.13.11.37). Catalysed by hydroxyquinol 1,2-dioxygenase: chqB (sphantq_04435).
  2,5-Dichloro-4-oxohex-2-enedioate => 2-Chloro-3-oxoadipate. 2,5-Dichloro-4-oxohex-2-enedioate + 2 NADH + 2 H+ <=> 2-Chloro-3-oxoadipate + Hydrochloric acid + 2 NAD+ (R06848, EC 1.3.1.32). Catalysed by maleylacetate reductase: linF.
  4-Chlorocatechol => 3-Chloro-cis,cis-muconate. 4-Chlorocatechol + Oxygen <=> 3-Chloro-cis,cis-muconate (R04258, EC 1.13.11.1). Catalysed by catechol 1,2-dioxygenase: catA2 (sphantq_03328).
  3-Chloro-cis,cis-muconate => Protoanemonin. 3-Chloro-cis,cis-muconate <=> Protoanemonin + Hydrochloric acid + CO2 (R05390, EC 5.5.1.1). Catalysed by muconate cycloisomerase: catB (sphantq_03326).
  4-Chlorocatechol => 5-Chloro-2-hydroxymuconic semialdehyde. 4-Chlorocatechol + Oxygen <=> 5-Chloro-2-hydroxymuconic semialdehyde (R05406, EC 1.13.11.2). Catalysed by catechol 2,3-dioxygenase: xylE_2 (sphantq_04465).
  Tetrachlorocatechol => Tetrachloro-cis,cis-muconate. Tetrachlorocatechol + Oxygen <=> Tetrachloro-cis,cis-muconate (R09134, EC 1.13.11.1). Catalysed by catechol 1,2-dioxygenase: catA2.
  2,3,5-Trichloromaleylacetate => 2,4-Dichloro-3-oxoadipate. 2,3,5-Trichloromaleylacetate + 2 NADH + 2 H+ <=> 2,4-Dichloro-3-oxoadipate + 2 NAD+ + Hydrochloric acid (R09137, EC 1.3.1.32). Catalysed by maleylacetate reductase: linF.
  2,3,5-Trichloromaleylacetate => 2,4-Dichloro-3-oxoadipate. 2,3,5-Trichloromaleylacetate + 2 NADPH + 2 H+ <=> 2,4-Dichloro-3-oxoadipate + 2 NADP+ + Hydrochloric acid (R09138, EC 1.3.1.32). Catalysed by maleylacetate reductase: linF.

The pathway described above: Chlorocyclohexane and chlorobenzene degradation - Sphingobium sp. AntQ-1
KEGG pathway spag00361
Class: Metabolism > Xenobiotics biodegradation and metabolism
